LPL_RA1 (Devlin-Moyer/macaw): Glyoxylate and dicarboxylate metabolism
Organism: Lactiplantibacillus plantarum WCFS1
9 reactions and 13 genes.

1. hydrogen-peroxide:hydrogen-peroxide oxidoreductase, EC 1.11.1.6, 1.11.1.21
   2 Hydrogen peroxide <-> 2 H2O + Oxygen  (system)
   Genes: lp_3578

2. (R,R)-tartrate hydro-lyase (oxaloacetate-forming), EC 4.2.1.32
   (R,R)-Tartaric acid <-> H2O + Oxaloacetate  (system)
   Genes: lp_1090 or lp_1089

3. glycolate:NADP+ oxidoreductase, EC 1.1.1.79
   NADP+ + Glycolate <-> NADPH + Glyoxylate + H+  (system)
   Genes: lp_2790

4. glycolate:oxygen 2-oxidoreductase, EC 1.1.3.15
   Oxygen + Glycolate <-> Hydrogen peroxide + Glyoxylate  (system)
   Genes: lp_0291

5. Glycolate:NAD+ oxidoreductase, EC 1.1.1.26, 1.1.1.29
   NAD+ + Glycolate <-> NADH + Glyoxylate + H+  (system)
   Genes: lp_0785 or lp_2790

6. glycine synthase;, EC 1.4.4.2, 1.8.1.4, 2.1.2.10
   NAD+ + Glycine + Tetrahydrofolate <-> NADH + CO2 + Ammonia + H+ + 5,10-Methylenetetrahydrofolate  (system)
   Genes: lp_2151 or lp_0369 or lp_1822 or lp_3267 or lp_1253

7. (R)-Glycerate:NAD+ oxidoreductase, EC 1.1.1.60
   NAD+ + D-Glycerate <-> NADH + H+ + 2-Hydroxy-3-oxopropanoate  (system)
   Genes: lp_2548

8. (R)-Glycerate:NADP+ oxidoreductase, EC 1.1.1.60
   NADP+ + D-Glycerate <-> NADPH + H+ + 2-Hydroxy-3-oxopropanoate  (system)
   Genes: lp_2548

9. (R)-3-Hydroxybutanoyl-CoA:NADP+ oxidoreductase, EC 1.1.1.36
   NADP+ + (R)-3-Hydroxybutanoyl-CoA <-> NADPH + H+ + Acetoacetyl-CoA  (system)
   Genes: lp_1674